A KEGG organism pathway
Organism: Mycobacterium tuberculosis variant bovis AF2122/97 (Prokaryotes > Bacteria > Actinomycetota > Mycobacterium)
Genes are placed on KEGG's reference pathway by orthology. The organism may not use every step.

Reactions:
- N-Acylsphingosine => Sphingosine. N-Acylsphingosine + H2O <=> Fatty acid + Sphingosine (R01494, EC 3.5.1.23). Catalysed by neutral ceramidase: BQ2027_MB0688C.
- Dihydroceramide => Sphinganine. Dihydroceramide + H2O <=> Fatty acid + Sphinganine (R06518, EC 3.5.1.23). Catalysed by neutral ceramidase: BQ2027_MB0688C.
- Phytoceramide => Phytosphingosine. Phytoceramide + H2O <=> Fatty acid + Phytosphingosine (R06528, EC 3.5.1.23). Catalysed by neutral ceramidase: BQ2027_MB0688C.

Name of this pathway: Sphingolipid metabolism - Mycobacterium tuberculosis variant bovis AF2122/97
KEGG pathway mbo00600
Class: Metabolism > Lipid metabolism
